Fatty acid degradation in Saccharomyces cerevisiae S288C
Subsystem of Model Exported from COBRA Toolbox (hongzhonglu/yeast_GEM_multi_omics_analysis), a genome-scale metabolic model of Saccharomyces cerevisiae S288C. It holds 15 reactions and 4 genes.

1. acetyl-CoA C-acetyltransferase (r_0103)
   2 acetyl-CoA ⇌ acetoacetyl-CoA + CoA  (cytoplasm)
   Genes: ERG10

2. acetyl-CoA C-acetyltransferase (r_0104)
   2 acetyl-CoA ⇌ acetoacetyl-CoA + CoA  (cytoplasm)
   Genes: ERG10

3. acyl-CoA oxidase (hexadecanoyl-CoA) (r_0123)
   oxygen + palmitoyl-CoA → hexadec-2-enoyl-CoA + hydrogen peroxide  (cytoplasm)
   Genes: POX1

4. 2-enoyl-CoA hydratase (3-hydroxyhexadecanoyl-CoA) (r_2251)
   H2O + hexadec-2-enoyl-CoA → (S)-3-hydroxypalmitoyl-CoA  (cytoplasm)
   Genes: FOX2

5. 3-hydroxyacyl-CoA dehydrogenase (3-oxohexadecanoyl-CoA) (r_2268)
   (S)-3-hydroxypalmitoyl-CoA + NAD → 3-oxopalmitoyl-CoA + H+ + NADH  (cytoplasm)
   Genes: FOX2

6. acetyl-CoA C-acyltransferase (myristoyl-CoA) (r_0102)
   3-oxopalmitoyl-CoA + CoA → acetyl-CoA + myristoyl-CoA  (cytoplasm)
   Genes: POT1

7. acyl-CoA oxidase (tetradecanoyl-CoA) (r_0125)
   myristoyl-CoA + oxygen → hydrogen peroxide + trans-tetradec-2-enoyl-CoA  (cytoplasm)
   Genes: POX1

8. 2-enoyl-CoA hydratase (3-hydroxytetradecanoyl-CoA) (r_2250)
   H2O + trans-tetradec-2-enoyl-CoA → (S)-3-hydroxytetradecanoyl-CoA  (cytoplasm)
   Genes: FOX2

9. 3-hydroxyacyl-CoA dehydrogenase (3-oxotetradecanoyl-CoA) (r_0057)
   (S)-3-hydroxytetradecanoyl-CoA + NAD → 3-oxotetradecanoyl-CoA + H+ + NADH  (cytoplasm)
   Genes: FOX2

10. acetyl-CoA C-acyltransferase (lauroyl-CoA) (r_0105)
   3-oxotetradecanoyl-CoA + CoA → acetyl-CoA + lauroyl-CoA  (cytoplasm)
   Genes: POT1

11. acyl-CoA oxidase (dodecanoyl-CoA) (r_0121)
   lauroyl-CoA + oxygen → hydrogen peroxide + trans-dodec-2-enoyl-CoA  (cytoplasm)
   Genes: POX1

12. 2-enoyl-CoA hydratase (3-hydroxydodecanoyl-CoA) (r_2249)
   H2O + trans-dodec-2-enoyl-CoA → (R)-3-hydroxylauroyl-CoA  (cytoplasm)
   Genes: FOX2

13. 3-hydroxyacyl-CoA dehydrogenase (3-oxododecanoyl-CoA) (r_2267)
   (R)-3-hydroxylauroyl-CoA + NAD → 3-oxolauroyl-CoA + H+ + NADH  (cytoplasm)
   Genes: FOX2

14. acetyl-CoA C-acyltransferase (decanoyl-CoA) (r_0107)
   3-oxolauroyl-CoA + CoA → acetyl-CoA + decanoyl-CoA  (cytoplasm)
   Genes: POT1

15. acyl-CoA oxidase (decanoyl-CoA) (r_0120)
   decanoyl-CoA + oxygen → hydrogen peroxide + trans-dec-2-enoyl-CoA  (cytoplasm)
   Genes: POX1